Plant polysaccharide degradation in Escherichia coli ABU 83972
Subsystem of AGORA2 Escherichia coli ABU 83972, a genome-scale metabolic model of Escherichia coli ABU 83972, version 2.01. It holds 5 reactions and 4 genes.

reaction | equation | compartment | EC | gene rule | PMID
ABGAFT: UDP-apiose:apigenin 7-O-beta-D-glucoside 2-O-beta-D-apiofuranosyltransferase | Apigenin 7-O-beta-D-glucoside + UDP-apiose <-> Apigenin 7-O-[beta-D-apiosyl-(1->2)-beta-D-glucoside] + H+ + UDP | cytosol | - | ECABU_RS02430 | -
ARABPT: ATP:L-arabinose 1-phosphotransferase | L-arabinose + ATP <-> ADP + beta-L-Arabinose 1-phosphate | cytosol | - | ECABU_RS22235 or WP_000144110.1 | -
GALS3: a-galactosidase (melibiose) | H2O + Melibiose -> D-Galactose + D-glucose | cytosol | 3.2.1.22 | ECABU_RS23545 | -
STYSGH: a-galactosidase (stachyose) | H2O + Stachyose <-> D-Galactose + Raffinose | cytosol | 3.2.1.22 | ECABU_RS23545 | -
RAFGH: Raffinose galactohydrolase | H2O + Raffinose -> D-Galactose + Sucrose | cytosol | 3.2.1.22 | ECABU_RS23545 | -

Genes: ECABU_RS02430, ECABU_RS22235, WP_000144110.1, ECABU_RS23545